SRR9219961.asm1 (Gibbons-Lab/2021_microbiome_course_data): Fatty Acid Metabolism
Organism: an organism or community that the file does not name
14 reactions and 4 genes.
The model file names no subsystems; reactions are grouped by the subsystem or pathway that their identifiers have in BiGG, VMH, KEGG or MetaCyc, so a group may be only a fragment of its pathway.

1. Fatty acid  CoA ligase  tetradecenoate (FACOAL141), EC 6.2.1.3
   ATP + CoA + Tetradecenoate (n-C14:1) → AMP + Diphosphate + Tetradecenoyl-CoA (n-C14:1CoA)  (cytosol)
   Genes: k141_72_5

2. Malonyl-CoA Decarboxylase cytoplasmic (MCD), EC 4.1.1.9
   H+ + Malonyl CoA → Acetyl-CoA + CO2  (cytosol)
   Genes: k141_69_34

3. Fatty acid synthase  n C80   lumped reaction (FAS80_L), EC 2.3.1.85
   Acetyl-CoA + 8 H+ + 3 Malonyl CoA + 6 NADPH → 3 CO2 + 4 CoA + 2 H2O + 6 NADP+ + Octanoate (n-C8:0)  (cytosol)
   Genes: k141_92_15

4. Fatty acid synthase  n C100 (FAS100), EC 2.3.1.85
   3 H+ + Malonyl CoA + 2 NADPH + Octanoate (n-C8:0) → CO2 + CoA + Decanoate (n-C10:0) + H2O + 2 NADP+  (cytosol)
   Genes: k141_92_15

5. Fatty acid synthase  n C120 (FAS120), EC 2.3.1.85
   Decanoate (n-C10:0) + 3 H+ + Malonyl CoA + 2 NADPH → CO2 + CoA + Dodecanoate (n-C12:0) + H2O + 2 NADP+  (cytosol)
   Genes: k141_92_15

6. Fatty acid synthase  n C140 (FAS140), EC 2.3.1.85
   Dodecanoate (n-C12:0) + 3 H+ + Malonyl CoA + 2 NADPH → CO2 + CoA + H2O + 2 NADP+ + Tetradecanoate (n-C14:0)  (cytosol)
   Genes: k141_124_46 or k141_92_15

7. Fatty acid oxidation (tetradecanoate) (FAO1)
   ATP + 7 CoA + 6 FAD + 6 H2O + 6 NAD+ + Tetradecanoate (n-C14:0) → 7 Acetyl-CoA + AMP + 6 FADH2 + 6 H+ + 6 NADH + Diphosphate  (cytosol)

8. Fatty acid synthase  n C160 (FAS160), EC 2.3.1.85
   3 H+ + Malonyl CoA + 2 NADPH + Tetradecanoate (n-C14:0) → CO2 + CoA + H2O + Hexadecanoate (n-C16:0) + 2 NADP+  (cytosol)
   Genes: k141_92_15

9. Fatty acid synthase  n C180 (FAS180), EC 2.3.1.85
   3 H+ + Hexadecanoate (n-C16:0) + Malonyl CoA + 2 NADPH → CO2 + CoA + H2O + 2 NADP+ + Octadecanoate (n-C18:0)  (cytosol)
   Genes: k141_92_15

10. Fatty acid oxidation (octadecanoate) (FAO3)
   ATP + 9 CoA + 8 FAD + 8 H2O + 8 NAD+ + Octadecanoate (n-C18:0) → 9 Acetyl-CoA + AMP + 8 FADH2 + 8 H+ + 8 NADH + Diphosphate  (cytosol)

11. Fatty acid synthase  n C181 (FAS181)
   4 H+ + Hexadecanoate (n-C16:0) + Malonyl CoA + 3 NADPH + O2 → CO2 + CoA + 3 H2O + 3 NADP+ + Octadecenoate (n-C18:1)  (cytosol)
   Genes: k141_92_15

12. Fatty acid synthase  n C161 (FAS161)
   4 H+ + Malonyl CoA + 3 NADPH + O2 + Tetradecanoate (n-C14:0) → CO2 + CoA + 3 H2O + Hexadecenoate (n-C16:1) + 3 NADP+  (cytosol)
   Genes: k141_92_15

13. FAO11
   ATP + 8 CoA + 6 FAD + 7 H2O + Hexadecenoate (n-C16:1) + 7 NAD+ → 8 Acetyl-CoA + AMP + 6 FADH2 + 7 H+ + 7 NADH + Diphosphate  (cytosol)

14. Long-Chain-Fatty-Acid Coenzyme A Ligase (HMR_0188)
   ATP + CoA + Dodecanoate (n-C12:0) → AMP + Dodecanoyl-CoA (n-C12:0CoA) + Diphosphate  (cytosol)
   Genes: k141_72_5

Genes: k141_72_5, k141_92_15, k141_124_46, k141_69_34